525381.4 (emmamglass/PATHGENN): Tryptophan metabolism
Organism: Streptococcus pneumoniae TCH8431/19A
3 reactions and 5 genes.
The model file names no subsystems; reactions are grouped by the subsystem or pathway that their identifiers have in BiGG, VMH, KEGG or MetaCyc, so a group may be only a fragment of its pathway.
Identifiers like fbt:D770_25305 are KEGG genes, often of other species, which seem to stand in for this genome's matching genes.

1. Indole Acetamide Hydrolase (rxn38702_c), EC 3.5.1.4
   Indole-3-acetamide + H2O -> Indoleacetate + NH3  (cytosol)
   Genes: fbt:D770_25305 or vei:Veis_0353 or lagg:B0E33_10030

2. 2-Aminomuconate Aminohydrolase (rxn02743_c), EC 3.5.99.5
   o-Aminomuconate + H2O -> 4-Oxalocrotonate + NH3  (cytosol)
   Genes: mmai:sS8_3505

3. Acetyl-CoA:aralkylamine N-acetyltransferase (rxn02084_c), EC 2.3.1.87
   Serotonin + Acetyl-CoA -> N-Acetylserotonin + CoA + H+  (cytosol)
   Genes: sff:FOB90_08355

Genes: fbt:D770_25305, vei:Veis_0353, lagg:B0E33_10030, mmai:sS8_3505, sff:FOB90_08355